Fatty acid biosynthesis (even-chain) in an organism or community that the file does not name
Subsystem of workspaceWorkingMsiModel25Aug (franciscozorrilla/Chalmers-iGEM2018), a genome-scale metabolic model of an organism or community that the file does not name. It holds 29 reactions.

1. HMR_2152, EC 2.3.1.85, 2.3.1.179
   m01258c + m02442c -> m00184c + m01254c + m01596c

2. HMR_2153, EC 2.3.1.85, 2.3.1.86, 1.1.1.100
   m01254c + m02039c + m02555c -> m00158c + m02554c

3. HMR_2154, EC 2.3.1.85, 4.2.1.59
   m00158c -> m01409c + m02040c

4. HMR_2155, EC 2.1.3.85, 1.3.1.39
   m01409c + m02039c + m02555c -> m01411c + m02554c

5. HMR_2156, EC 2.3.1.85, 2.3.1.41, 2.3.1.179
   m01411c + m02442c -> m00184c + m00881c + m01596c

6. HMR_2157, EC 2.3.1.85, 2.3.1.86, 1.1.1.100
   m00881c + m02039c + m02555c -> m01635c + m02554c

7. HMR_2158, EC 2.3.1.85, 4.2.1.59
   m01635c -> m00052c + m02040c

8. HMR_2159, EC 2.3.1.85, 1.3.1.39
   m00052c + m02039c + m02555c -> m02121c + m02554c

9. HMR_2160, EC 2.3.1.85, 2.3.1.41, 2.3.1.179
   m02121c + m02442c -> m00184c + m00891c + m01596c

10. HMR_2161, EC 2.3.1.85, 2.3.1.86, 1.1.1.100
   m00891c + m02039c + m02555c -> m00161c + m02554c

11. HMR_2162, EC 2.3.1.85, 4.2.1.59
   m00161c -> m00058c + m02040c

12. HMR_2163, EC 2.3.1.85, 1.3.1.39
   m00058c + m02039c + m02555c -> m02554c + m02643c

13. HMR_2164, EC 2.3.1.85, 2.3.1.41, 2.3.1.179
   m02442c + m02643c -> m00184c + m00857c + m01596c

14. HMR_2165, EC 2.3.1.85, 2.3.1.86, 1.1.1.100
   m00857c + m02039c + m02555c -> m00160c + m02554c

15. HMR_2166, EC 2.3.1.85, 4.2.1.59
   m00160c -> m00038c + m02040c

16. HMR_2167, EC 2.3.1.85, 1.3.1.39
   m00038c + m02039c + m02555c -> m01649c + m02554c

17. HMR_2168, EC 2.3.1.85, 2.3.1.41, 2.3.1.179
   m01649c + m02442c -> m00184c + m00867c + m01596c

18. HMR_2169, EC 2.3.1.85, 2.3.1.86, 1.1.1.100
   m00867c + m02039c + m02555c -> m01634c + m02554c

19. HMR_2170, EC 2.3.1.85, 4.2.1.59
   m01634c -> m00041c + m02040c

20. HMR_2171, EC 2.3.1.85, 1.3.1.39
   m00041c + m02039c + m02555c -> m01728c + m02554c

21. HMR_2173, EC 2.3.1.85, 2.3.1.41, 2.3.1.179
   m01728c + m02442c -> m00184c + m00905c + m01596c

22. HMR_2174, EC 2.3.1.85, 2.3.1.86, 1.1.1.100
   m00905c + m02039c + m02555c -> m02130c + m02554c

23. HMR_2175, EC 2.3.1.85, 4.2.1.59
   m02130c -> m00065c + m02040c

24. HMR_2176, EC 2.3.1.85, 1.3.1.39
   m00065c + m02039c + m02555c -> m02554c + m02972c

25. HMR_2178, EC 2.3.1.85, 2.3.1.41, 2.3.1.179
   m02442c + m02972c -> m00184c + m00880c + m01596c

26. HMR_2179, EC 2.3.1.85, 2.3.1.86, 1.1.1.100
   m00880c + m02039c + m02555c -> m00162c + m02554c

27. HMR_2180, EC 2.3.1.85, 4.2.1.59
   m00162c -> m00050c + m02040c

28. HMR_2181, EC 2.3.1.85, 1.3.1.39
   m00050c + m02039c + m02555c -> m02115c + m02554c

29. HMR_4156, EC 6.4.1.2
   m01261c + m01371c + m02039c + m02046c -> m01285c + m02444c + m02751c